superpathway of chorismate metabolism in Weissella ceti
Subsystem of KBase model GCF_000750535.1, a genome-scale metabolic model of Weissella ceti. It holds 3 reactions.
The model file names no subsystems; reactions are grouped by the subsystem or pathway that their identifiers have in BiGG, VMH, KEGG or MetaCyc, so a group may be only a fragment of its pathway.

1. 1,4-dihydroxy-2-naphthoate octaprenyltransferase (rxn08333_c0), EC 2.5.1.74
   1-4-Dihydroxy-2-naphthoate + Farnesylfarnesylgeraniol → CO2 + PPi + 2-Demethylmenaquinol 8  (cytosol)

2. S-adenosylmethione:2-demthylmenaquinole methyltransferase (menaquinone 8) (rxn08130_c0), EC 2.1.1.163
   S-Adenosyl-L-methionine + 2-Demethylmenaquinol 8 → S-Adenosyl-homocysteine + H+ + Menaquinol 8  (cytosol)

3. GTP 7,8-8,9-dihydrolase (rxn00299_c0), EC 3.5.4.16
   H2O + GTP → Formate + H+ + 7,8-Dihydroneopterin 3'-triphosphate  (cytosol)